Organism: Homo sapiens
Category: Metabolite Pathway / Metabolic

Reactions
1. NADH + Dihydroxyacetone phosphate + Hydrogen Ion => NAD + Glycerol 3-phosphate; enzyme: Glycerol-3-phosphate dehydrogenase [NAD(+)], cytoplasmic (GPD1)
2. Isoheneicosanoyl-CoA + Glycerol 3-phosphate => Coenzyme A + LPA(i-21:0/0:0); enzyme: Glycerol-3-phosphate acyltransferase 1, mitochondrial (GPAM)
3. LPA(i-21:0/0:0) + Isotridecanoyl-CoA => Coenzyme A + PA(i-21:0/i-13:0); enzyme: 1-acyl-sn-glycerol-3-phosphate acyltransferase alpha (AGPAT1)
4. PA(i-21:0/i-13:0) + Water => DG(i-21:0/i-13:0/0:0) + Phosphate; enzyme: Phosphatidate phosphatase LPIN1 (LPIN1)
5. Stearoyl-CoA + DG(i-21:0/i-13:0/0:0) => TG(i-21:0/i-13:0/18:0) + Coenzyme A; enzyme: Diacylglycerol O-acyltransferase 1 (DGAT1)

Linked pathways
Glycolysis via Dihydroxyacetone phosphate

Proteins
Glycerol-3-phosphate acyltransferase 1, mitochondrial (GPAM, Q9HCL2); Glycerol-3-phosphate dehydrogenase [NAD(+)], cytoplasmic (GPD1, P21695); 1-acyl-sn-glycerol-3-phosphate acyltransferase alpha (AGPAT1, Q99943); Diacylglycerol O-acyltransferase 1 (DGAT1, O75907); Phosphatidate phosphatase LPIN1 (LPIN1, Q14693)

Metabolites
Coenzyme A; DG(i-21:0/i-13:0/0:0); Dihydroxyacetone phosphate; Glycerol 3-phosphate; Hydrogen Ion; Isoheneicosanoyl-CoA; Isotridecanoyl-CoA; LPA(i-21:0/0:0); NAD; NADH; PA(i-21:0/i-13:0); Phosphate; Stearoyl-CoA; TG(i-21:0/i-13:0/18:0); Water

Description
A triglyceride (TG, triacylglycerol, TAG, or triacylglyceride) is an ester derived from glycerol and three fatty acids. Triglycerides are the main constituents of body fat in humans and other animals, as well as vegetable fat. They are also present in the blood to enable the bidirectional transference of adipose fat and blood glucose from the liver, and are a major component of human skin oils. (Wikipedia) De novo biosynthesis of triglycerides is also known as the phosphatidic acid pathway, and it is mainly associated with the liver and adipose tissue. All membrane-localized enzymes are coloured dark green in the image. First, dihydroxyacetone phosphate (or glycerone phosphate) from glycolysis is used by the cytosolic enzyme glycerol-3-phosphate dehydrogenase [NAD(+)] to synthesize sn-glycerol 3-phosphate. Second, the mitochondrial outer membrane enzyme glycerol-3-phosphate acyltransferase esterifies an acyl-group to the sn-1 position of sn-glycerol 3-phosphate to form 1-acyl-sn-glycerol 3-phosphate (lysophosphatidic acid or LPA). The next three steps are localized to the endoplasmic reticulum membrane. The enzyme 1-acyl-sn-glycerol-3-phosphate acyltransferase converts LPA into phosphatidic acid (1,2-diacyl-sn-glycerol 3-phosphate) by esterifying an acyl-group to the sn-2 position of the glycerol backbone. Next, magnesium-dependent phosphatidate phosphatase catalyzes the conversion of phosphatidic acid into diacylglycerol. Last, the enzyme diacylglycerol O-acyltransferase synthesizes triacylglycerol from diacylglycerol and a fatty acyl-CoA.

References
PMID 18238778, PMID 21873652, PMID 16214399, PMID 8944226, PMID 24549054, PMID 7772607, PMID 14702039, PMID 17974005

Pathway: De Novo Triacylglycerol Biosynthesis TG(i-21:0/i-13:0/18:0) (SMP0041266, PW042170)